A KEGG organism pathway
Organism: Wolbachia endosymbiont of Listronotus oregonensis (Prokaryotes > Bacteria > Alphaproteobacteria > Wolbachia)
The steps and any description are KEGG's general ones. This genome's genes are matched to them by orthology.

Genes
* uvrA (NMD99_04660): excinuclease ABC subunit UvrA [K03701]
* uvrB (NMD99_04815): excinuclease ABC subunit UvrB [K03702]
* uvrC (NMD99_03780): excinuclease ABC subunit UvrC [K03703]
* ligA (NMD99_01275): NAD-dependent DNA ligase LigA [K01972; EC 6.5.1.2]
* ligA (NMD99_03575): NAD-dependent DNA ligase LigA [K01972; EC 6.5.1.2]
* ligA (NMD99_05820): NAD-dependent DNA ligase LigA [K01972; EC 6.5.1.2]

The pathway described above: Nucleotide excision repair - Wolbachia endosymbiont of Listronotus oregonensis
KEGG pathway welo03420
Class: Genetic Information Processing > Replication and repair

Nucleotide excision repair (NER) is a mechanism to recognize and repair bulky DNA damage caused by compounds, environmental carcinogens, and exposure to UV-light. In humans hereditary defects in the NER pathway are linked to at least three diseases: xeroderma pigmentosum (XP), Cockayne syndrome (CS), and trichothiodystrophy (TTD). The repair of damaged DNA involves at least 30 polypeptides within two different sub-pathways of NER known as transcription-coupled repair (TCR-NER) and global genome repair (GGR-NER). TCR refers to the expedited repair of lesions located in the actively transcribed strand of genes by RNA polymerase II (RNAP II). In GGR-NER the first step of damage recognition involves XPC-hHR23B complex together with XPE complex (in prokaryotes, uvrAB complex). The following steps of GGR-NER and TCR-NER are similar.
